One subsystem of iIT341_min_medI_gpr (pvilaca/metabolicmodels), a genome-scale metabolic model of Helicobacter pylori 26695: 3 reactions and 5 genes.

1. acetyl-CoA carboxylase, reversible reaction
   Acetyl-CoA + ATP + Bicarbonate ⇌ ADP + H+ + Malonyl-CoA + Phosphate  (cytosol)
   Genes: HP0557 and HP0370 and HP0950 and HP0371

2. 3-hydroxy-palmetoyl-ACP synthesis
   2 H+ + Malonyl-[acyl-carrier protein] + Myristoyl-ACP (n-C14:0ACP) + NADPH → R-3-hydroxypalmitoyl-[acyl-carrier protein] + acyl carrier protein + CO2 + NADP+  (cytosol)

3. Acetyl-CoA ACP transacylase, EC 2.3.1.-, 2.3.1.179, 2.3.1.180
   acyl carrier protein + Acetyl-CoA ⇌ Acetyl-ACP + CoA  (cytosol)
   Genes: HP0202

Genes: HP0557, HP0370, HP0950, HP0371, HP0202

Subsystem: Fatty Acid Synthesis